# Microbial metabolism in diverse environments - Paenibacillus graminis (part 1 of 2)
KEGG pathway pgm01120
Organism: Paenibacillus graminis (Prokaryotes > Bacteria > Bacilli > Paenibacillus)
Derived from the reference map by orthology, which does not show that the pathway is active here.
Class: Pathway map

## Pentose phosphate pathway (Pentose phosphate cycle) (module M00004, complete in this genome)
(1) beta-D-Glucose 6-phosphate <=> D-Glucono-1,5-lactone 6-phosphate. beta-D-Glucose 6-phosphate + NADP+ <=> D-Glucono-1,5-lactone 6-phosphate + NADPH + H+ (R02736, EC 1.1.1.363, 1.1.1.49). Catalysed by glucose-6-phosphate 1-dehydrogenase: PGRAT_04510, PGRAT_27620. Alternatively: beta-D-Glucose 6-phosphate + NAD+ <=> D-Glucono-1,5-lactone 6-phosphate + NADH + H+ (R10907, EC 1.1.1.363). Catalysed by glucose-6-phosphate 1-dehydrogenase: PGRAT_04510, PGRAT_27620.
(2) D-Glucono-1,5-lactone 6-phosphate <=> 6-Phospho-D-gluconate. D-Glucono-1,5-lactone 6-phosphate + H2O <=> 6-Phospho-D-gluconate (R02035, EC 3.1.1.31). Catalysed by 6-phosphogluconolactonase: PGRAT_02510, PGRAT_13750.
(3) 6-Phospho-D-gluconate <=> D-Ribulose 5-phosphate. 6-Phospho-D-gluconate + NADP+ <=> D-Ribulose 5-phosphate + CO2 + NADPH + H+ (R01528, EC 1.1.1.44). Catalysed by 6-phosphogluconate dehydrogenase: PGRAT_00765, PGRAT_04520, PGRAT_13210, PGRAT_17975. Alternatively: 6-Phospho-D-gluconate + NAD+ <=> D-Ribulose 5-phosphate + CO2 + NADH + H+ (R10221, EC 1.1.1.343). Catalysed by 6-phosphogluconate dehydrogenase: PGRAT_00765, PGRAT_04520, PGRAT_13210, PGRAT_17975.
(4) D-Ribulose 5-phosphate <=> D-Xylulose 5-phosphate (R01529, EC 5.1.3.1). Catalysed by ribulose-phosphate 3-epimerase: PGRAT_13545.
(5) From the product of step 3: D-Ribulose 5-phosphate <=> D-Ribose 5-phosphate. D-Ribose 5-phosphate <=> D-Ribulose 5-phosphate (R01056, EC 5.3.1.6). Catalysed by ribose 5-phosphate isomerase A: PGRAT_13815.
(6) D-Ribose 5-phosphate + D-Xylulose 5-phosphate <=> Sedoheptulose 7-phosphate + D-Glyceraldehyde 3-phosphate. Sedoheptulose 7-phosphate + D-Glyceraldehyde 3-phosphate <=> D-Ribose 5-phosphate + D-Xylulose 5-phosphate (R01641, EC 2.2.1.1). Catalysed by transketolase: PGRAT_06975.
(7) Sedoheptulose 7-phosphate + D-Glyceraldehyde 3-phosphate <=> D-Erythrose 4-phosphate + D-Fructose 6-phosphate (R08575, EC 2.2.1.2). Catalysed by transaldolase: PGRAT_04515, PGRAT_13790.
(8) D-Erythrose 4-phosphate + D-Xylulose 5-phosphate <=> D-Fructose 6-phosphate + D-Glyceraldehyde 3-phosphate. D-Fructose 6-phosphate + D-Glyceraldehyde 3-phosphate <=> D-Erythrose 4-phosphate + D-Xylulose 5-phosphate (R01067, EC 2.2.1.1). Catalysed by transketolase: PGRAT_06975.
(9) D-Fructose 6-phosphate <=> alpha-D-Glucose 6-phosphate. alpha-D-Glucose 6-phosphate <=> D-Fructose 6-phosphate (R13199, EC 5.3.1.9). Catalysed by glucose-6-phosphate isomerase: PGRAT_07010.
(10) alpha-D-Glucose 6-phosphate <=> beta-D-Glucose 6-phosphate (R02739, EC 5.3.1.9). Catalysed by glucose-6-phosphate isomerase: PGRAT_07010.

## Galacturonate degradation, bacteria, galacturonate => pyruvate + glyceraldehyde-3P (module M00631, complete in this genome)
(1) D-Galacturonate <=> D-Tagaturonate (R01983, EC 5.3.1.12). Catalysed by glucuronate isomerase: PGRAT_22325, PGRAT_22625.
(2) D-Tagaturonate <=> D-Altronate. D-Altronate + NAD+ <=> D-Tagaturonate + NADH + H+ (R02555, EC 1.1.1.58). Catalysed by tagaturonate reductase: PGRAT_22315.
(3) D-Altronate <=> 2-Dehydro-3-deoxy-D-gluconate. D-Altronate <=> 2-Dehydro-3-deoxy-D-gluconate + H2O (R01540, EC 4.2.1.7). Catalysed by altronate hydrolase: PGRAT_22320.
(4) 2-Dehydro-3-deoxy-D-gluconate <=> 2-Dehydro-3-deoxy-6-phospho-D-gluconate. ATP + 2-Dehydro-3-deoxy-D-gluconate <=> ADP + 2-Dehydro-3-deoxy-6-phospho-D-gluconate (R01541, EC 2.7.1.45). Catalysed by 2-dehydro-3-deoxygluconokinase: PGRAT_25190, PGRAT_28500.
(5) 2-Dehydro-3-deoxy-6-phospho-D-gluconate <=> Pyruvate + D-Glyceraldehyde 3-phosphate. 2-Dehydro-3-deoxy-6-phospho-D-gluconate <=> D-Glyceraldehyde 3-phosphate + Pyruvate (R05605, EC 4.1.2.14). Catalysed by 2-dehydro-3-deoxyphosphogluconate aldolase / (4S)-4-hydroxy-2-oxoglutarate aldolase: PGRAT_25185.

## Formaldehyde assimilation, ribulose monophosphate pathway (module M00345, complete in this genome)
(1) D-Ribulose 5-phosphate + Formaldehyde <=> D-arabino-Hex-3-ulose 6-phosphate (R05338, EC 4.1.2.43). Catalysed by 3-hexulose-6-phosphate synthase: PGRAT_31065.
(2) D-arabino-Hex-3-ulose 6-phosphate <=> D-Fructose 6-phosphate (R05339, EC 5.3.1.27). Catalysed by 6-phospho-3-hexuloisomerase: PGRAT_31060.
(3) D-Fructose 6-phosphate <=> D-Fructose 1,6-bisphosphate. ATP + D-Fructose 6-phosphate <=> ADP + D-Fructose 1,6-bisphosphate (R00756, EC 2.7.1.11). Catalysed by 6-phosphofructokinase 1: PGRAT_11920; 6-phosphofructokinase 2: PGRAT_09895.
(4) D-Fructose 1,6-bisphosphate <=> D-Glyceraldehyde 3-phosphate. D-Fructose 1,6-bisphosphate <=> Glycerone phosphate + D-Glyceraldehyde 3-phosphate (R01068, EC 4.1.2.13). Catalysed by fructose-bisphosphate aldolase, class I: PGRAT_11030; fructose-bisphosphate aldolase, class II: PGRAT_00600, PGRAT_23520, PGRAT_23800.

## Assimilatory sulfate reduction, sulfate => H2S (module M00176, complete in this genome)
(1) Sulfate <=> Adenylyl sulfate. ATP + Sulfate <=> Diphosphate + Adenylyl sulfate (R00529, EC 2.7.7.4). Catalysed by sulfate adenylyltransferase: sat (PGRAT_29160).
(2) Adenylyl sulfate <=> 3'-Phosphoadenylyl sulfate. ATP + Adenylyl sulfate <=> ADP + 3'-Phosphoadenylyl sulfate (R00509, EC 2.7.1.25). Catalysed by adenylylsulfate kinase: PGRAT_22185.
(3) 3'-Phosphoadenylyl sulfate <=> Sulfite. Thioredoxin + 3'-Phosphoadenylyl sulfate <=> Thioredoxin disulfide + Sulfite + Adenosine 3',5'-bisphosphate (R02021, EC 1.8.4.8). Catalysed by phosphoadenosine phosphosulfate reductase: PGRAT_29165.
(4) Sulfite <=> Hydrogen sulfide. Hydrogen sulfide + 3 NADP+ + 3 H2O <=> Sulfite + 3 NADPH + 3 H+ (R00858, EC 1.8.1.2). Catalysed by sulfite reductase (NADPH) flavoprotein alpha-component: PGRAT_20140, PGRAT_31585; sulfite reductase (NADPH) hemoprotein beta-component: PGRAT_20135.

## Phosphate acetyltransferase-acetate kinase pathway, acetyl-CoA => acetate (module M00579, complete in this genome)
(1) Acetyl-CoA <=> Acetyl phosphate. Acetyl-CoA + Orthophosphate <=> CoA + Acetyl phosphate (R00230, EC 2.3.1.8). Catalysed by putative phosphotransacetylase: PGRAT_18210.
(2) Acetyl phosphate <=> Acetate. ATP + Acetate <=> ADP + Acetyl phosphate (R00315, EC 2.7.2.1). Catalysed by acetate kinase: PGRAT_20625.

## CAM (Crassulacean acid metabolism), dark (module M00168, complete in this genome)
(1) Phosphoenolpyruvate + CO2 <=> Oxaloacetate. Orthophosphate + Oxaloacetate <=> H2O + Phosphoenolpyruvate + CO2 (R00345, EC 4.1.1.31). Catalysed by phosphoenolpyruvate carboxylase: PGRAT_28890.
(2) Oxaloacetate <=> (S)-Malate. (S)-Malate + NAD+ <=> Oxaloacetate + NADH + H+ (R00342, EC 1.1.1.37). Catalysed by malate dehydrogenase: PGRAT_10825.

## Reductive pentose phosphate cycle (Calvin cycle) (module M00165, partly present)
(1) CO2 + D-Ribulose 1,5-bisphosphate <=> 3-Phospho-D-glycerate. Reaction R00024. No gene is listed for this step.
(2) 3-Phospho-D-glycerate <=> 3-Phospho-D-glyceroyl phosphate. ATP + 3-Phospho-D-glycerate <=> ADP + 3-Phospho-D-glyceroyl phosphate (R01512, EC 2.7.2.3). Catalysed by phosphoglycerate kinase: pgk (PGRAT_00905).
(3) 3-Phospho-D-glyceroyl phosphate <=> D-Glyceraldehyde 3-phosphate. D-Glyceraldehyde 3-phosphate + Orthophosphate + NAD+ <=> 3-Phospho-D-glyceroyl phosphate + NADH + H+ (R01061, EC 1.2.1.12). Catalysed by glyceraldehyde 3-phosphate dehydrogenase (phosphorylating): PGRAT_00900.
(4) D-Glyceraldehyde 3-phosphate <=> Glycerone phosphate (R01015, EC 5.3.1.1). Catalysed by triosephosphate isomerase (TIM): tpiA (PGRAT_00910).
(5) D-Glyceraldehyde 3-phosphate + Glycerone phosphate <=> D-Fructose 1,6-bisphosphate. Reaction R01068 (PGRAT_11030, PGRAT_00600, PGRAT_23520, PGRAT_23800), as in step 4 of module M00345.
(6) D-Fructose 1,6-bisphosphate <=> D-Fructose 6-phosphate. D-Fructose 1,6-bisphosphate + H2O <=> D-Fructose 6-phosphate + Orthophosphate (R00762, EC 3.1.3.11). Catalysed by fructose-1,6-bisphosphatase II: glpX (PGRAT_06135).
(7) D-Fructose 6-phosphate + D-Glyceraldehyde 3-phosphate <=> D-Erythrose 4-phosphate + D-Xylulose 5-phosphate. Reaction R01067 (PGRAT_06975), as in step 8 of module M00004.
(8) D-Erythrose 4-phosphate + Glycerone phosphate <=> Sedoheptulose 1,7-bisphosphate. Sedoheptulose 1,7-bisphosphate <=> Glycerone phosphate + D-Erythrose 4-phosphate (R01829, EC 4.1.2.13). Catalysed by fructose-bisphosphate aldolase, class I: PGRAT_11030; fructose-bisphosphate aldolase, class II: PGRAT_00600, PGRAT_23520, PGRAT_23800.
(9) From the product of step 7: D-Erythrose 4-phosphate + D-Fructose 6-phosphate <=> Sedoheptulose 7-phosphate + D-Glyceraldehyde 3-phosphate. Reaction R08575 (PGRAT_04515, PGRAT_13790), as in step 7 of module M00004.
(10) From the product of step 8: Sedoheptulose 1,7-bisphosphate <=> Sedoheptulose 7-phosphate. Reaction R01845. No gene is listed for this step.
(11) Sedoheptulose 7-phosphate + D-Glyceraldehyde 3-phosphate <=> D-Ribose 5-phosphate + D-Xylulose 5-phosphate. Reaction R01641 (PGRAT_06975), as in step 6 of module M00004.
(12) D-Ribose 5-phosphate <=> D-Ribulose 5-phosphate. Reaction R01056 (PGRAT_13815), as in step 5 of module M00004.
(13) From the product of step 11: D-Xylulose 5-phosphate <=> D-Ribulose 5-phosphate. Reaction R01529 (PGRAT_13545), as in step 4 of module M00004.
(14) D-Ribulose 5-phosphate <=> D-Ribulose 1,5-bisphosphate. Reaction R01523. No gene is listed for this step.

## Reductive citrate cycle (Arnon-Buchanan cycle) (module M00173, partly present)
(1) Acetyl-CoA <=> Pyruvate. 2 Reduced ferredoxin + Acetyl-CoA + CO2 + 2 H+ <=> 2 Oxidized ferredoxin + Pyruvate + CoA (R01196, EC 1.2.7.1). Catalysed by pyruvate ferredoxin oxidoreductase alpha subunit: PGRAT_17840; pyruvate ferredoxin oxidoreductase gamma subunit: PGRAT_17845.
(2) Pyruvate <=> Phosphoenolpyruvate. Reaction R00199 or R00206. No gene is listed for this step.
(3) Phosphoenolpyruvate <=> Oxaloacetate. Reaction R00345 (PGRAT_28890), as in step 1 of module M00168.
(4) Oxaloacetate <=> (S)-Malate. Reaction R00342 (PGRAT_10825), as in step 2 of module M00168.
(5) (S)-Malate <=> Fumarate. (S)-Malate <=> Fumarate + H2O (R01082, EC 4.2.1.2). Catalysed by fumarate hydratase, class I: PGRAT_10875.
(6) Fumarate <=> Succinate. Quinone + Succinate <=> Hydroquinone + Fumarate (R02164, EC 1.3.5.1). Catalysed by succinate dehydrogenase flavoprotein subunit: sdhA (PGRAT_26880); succinate dehydrogenase iron-sulfur subunit: sdhB (PGRAT_26875); succinate dehydrogenase cytochrome b subunit: PGRAT_26885.
(7) Succinate <=> Succinyl-CoA. ATP + Succinate + CoA <=> ADP + Orthophosphate + Succinyl-CoA (R00405, EC 6.2.1.5). Catalysed by succinyl-CoA synthetase alpha subunit: PGRAT_18680; succinyl-CoA synthetase beta subunit: sucC (PGRAT_18685).
(8) Succinyl-CoA <=> 2-Oxoglutarate. Reaction R01197. No gene is listed for this step.
(9) 2-Oxoglutarate <=> Isocitrate. Isocitrate + NADP+ <=> 2-Oxoglutarate + CO2 + NADPH + H+ (R00267, EC 1.1.1.42). Catalysed by isocitrate dehydrogenase: PGRAT_10820.
(10) Isocitrate <=> cis-Aconitate. Isocitrate <=> cis-Aconitate + H2O (R01900, EC 4.2.1.3). Catalysed by aconitate hydratase A / 2-methylisocitrate dehydratase: PGRAT_03480.
(11) cis-Aconitate <=> Citrate. Citrate <=> cis-Aconitate + H2O (R01325, EC 4.2.1.3). Catalysed by aconitate hydratase A / 2-methylisocitrate dehydratase: PGRAT_03480.
(12) Citrate <=> (3S)-Citryl-CoA. Reaction R01322. No gene is listed for this step.
(13) (3S)-Citryl-CoA <=> Oxaloacetate + Acetyl-CoA. Reaction R00354. No gene is listed for this step.

## Methylcitrate cycle (module M00982, partly present)
(1) Oxaloacetate + Propanoyl-CoA <=> 2-Methylcitrate. 2-Methylcitrate + CoA <=> Propanoyl-CoA + Oxaloacetate + H2O (R00931, EC 2.3.3.5). Catalysed by 2-methylcitrate synthase: PGRAT_10815.
(2) 2-Methylcitrate <=> 2-Methyl-trans-aconitate. Reaction R11263. No gene is listed for this step.
(3) 2-Methyl-trans-aconitate <=> (Z)-But-2-ene-1,2,3-tricarboxylate. Reaction R11264. No gene is listed for this step.
(4) (Z)-But-2-ene-1,2,3-tricarboxylate <=> (2S,3R)-3-Hydroxybutane-1,2,3-tricarboxylate. (2S,3R)-3-Hydroxybutane-1,2,3-tricarboxylate <=> (Z)-But-2-ene-1,2,3-tricarboxylate + H2O (R04425, EC 4.2.1.99). Catalysed by aconitate hydratase A / 2-methylisocitrate dehydratase: PGRAT_03480.
(5) (2S,3R)-3-Hydroxybutane-1,2,3-tricarboxylate <=> Succinate. Reaction R00409. No gene is listed for this step.
(6) Succinate <=> Fumarate. Reaction R02164 (sdhA, sdhB, PGRAT_26885), as in step 6 of module M00173.
(7) Fumarate <=> (S)-Malate. Reaction R01082 (PGRAT_10875), as in step 5 of module M00173.
(8) (S)-Malate <=> Oxaloacetate. Reaction R00342 (PGRAT_10825), as in step 2 of module M00168. Alternatively: (S)-Malate + Quinone <=> Oxaloacetate + Hydroquinone (R00361, EC 1.1.5.4). Catalysed by malate dehydrogenase (quinone): PGRAT_31840.

## Assimilatory nitrate reduction, nitrate => ammonia (module M00531, partly present)
(1) Nitrate <=> Nitrite. Nitrite + Acceptor + H2O <=> Nitrate + Reduced acceptor (R00798, EC 1.7.99.-). Catalysed by nitrate reductase / nitrite oxidoreductase, alpha subunit: narZ (PGRAT_16435); nitrate reductase / nitrite oxidoreductase, beta subunit: narH (PGRAT_16430); nitrate reductase gamma subunit: PGRAT_16420.
(2) Nitrite <=> Ammonia. Ammonia + 2 H2O + 6 Oxidized ferredoxin <=> Nitrite + 6 Reduced ferredoxin + 6 H+ (R00790, EC 1.7.7.1). Catalysed by ferredoxin-nitrite reductase: PGRAT_29705. Alternatively: Ammonia + 3 NAD+ + 2 H2O <=> Nitrite + 3 NADH + 3 H+ (R00787, EC 1.7.1.4). Catalysed by nitrite reductase [NAD(P)H] small subunit: PGRAT_15630, PGRAT_22040; nitrite reductase [NAD(P)H] large subunit: PGRAT_15625, PGRAT_22045. Alternatively: Ammonia + 3 NADP+ + 2 H2O <=> Nitrite + 3 NADPH + 3 H+ (R00789, EC 1.7.1.4). Catalysed by nitrite reductase [NAD(P)H] small subunit: PGRAT_15630, PGRAT_22040; nitrite reductase [NAD(P)H] large subunit: PGRAT_15625, PGRAT_22045.

## Further reactions
Acetyl-CoA <=> Malonyl-CoA. ATP + Acetyl-CoA + HCO3- <=> ADP + Orthophosphate + Malonyl-CoA (R00742, EC 6.4.1.2). Catalysed by acetyl-CoA carboxylase, biotin carboxylase subunit: PGRAT_21785; acetyl-CoA carboxylase carboxyl transferase subunit alpha: PGRAT_10780; acetyl-CoA carboxylase carboxyl transferase subunit beta: PGRAT_10775; acetyl-CoA carboxylase biotin carboxyl carrier protein: PGRAT_21790.
Propenoyl-CoA <=> Propanoyl-CoA. Propanoyl-CoA + NADP+ <=> Propenoyl-CoA + NADPH + H+ (R00919, EC 1.3.1.-). Catalysed by acrylyl-CoA reductase (NADPH): PGRAT_12715.
Acetoacetyl-CoA <=> Acetyl-CoA. 2 Acetyl-CoA <=> CoA + Acetoacetyl-CoA (R00238, EC 2.3.1.9). Catalysed by acetyl-CoA C-acetyltransferase: PGRAT_02180.
Catechol <=> 2-Hydroxymuconate semialdehyde. Catechol + Oxygen <=> 2-Hydroxymuconate semialdehyde (R00816, EC 1.13.11.2). Catalysed by catechol 2,3-dioxygenase: PGRAT_12915.
4-Hydroxy-2-oxopentanoate <=> Pyruvate + Acetaldehyde. Acetaldehyde + Pyruvate <=> 4-Hydroxy-2-oxopentanoate (R00750, EC 4.1.3.39). Catalysed by 4-hydroxy 2-oxovalerate aldolase: PGRAT_07590.
Acetaldehyde <=> Acetyl-CoA. Acetaldehyde + CoA + NAD+ <=> Acetyl-CoA + NADH + H+ (R00228, EC 1.2.1.10). Catalysed by acetaldehyde dehydrogenase / alcohol dehydrogenase: PGRAT_00990, PGRAT_21980.
4-Methylcatechol <=> 2-Hydroxy-5-methyl-cis,cis-muconic semialdehyde. 4-Methylcatechol + Oxygen <=> 2-Hydroxy-5-methyl-cis,cis-muconic semialdehyde (R05295, EC 1.13.11.2). Catalysed by catechol 2,3-dioxygenase: PGRAT_12915.
Oxaloacetate + Acetyl-CoA <=> Citrate. Citrate + CoA <=> Acetyl-CoA + H2O + Oxaloacetate (R00351, EC 2.3.3.1, 2.3.3.5). Catalysed by citrate synthase: PGRAT_14145; 2-methylcitrate synthase: PGRAT_10815.
Isocitrate <=> Oxalosuccinate. Isocitrate + NADP+ <=> Oxalosuccinate + NADPH + H+ (R01899, EC 1.1.1.42). Catalysed by isocitrate dehydrogenase: PGRAT_10820.
Oxalosuccinate <=> 2-Oxoglutarate. Oxalosuccinate <=> 2-Oxoglutarate + CO2 (R00268, EC 1.1.1.42). Catalysed by isocitrate dehydrogenase: PGRAT_10820.
2-Oxoglutarate <=> L-Glutamate. L-Glutamate + NADP+ + H2O <=> 2-Oxoglutarate + Ammonia + NADPH + H+ (R00248, EC 1.4.1.13, 1.4.1.4). Catalysed by glutamate dehydrogenase (NADP+): PGRAT_14350; glutamate synthase (NADPH) large chain: PGRAT_05795; glutamate synthase (NADPH) small chain: PGRAT_02055, PGRAT_17280.
Glycine <=> L-Serine. 5,10-Methylenetetrahydrofolate + Glycine + H2O <=> Tetrahydrofolate + L-Serine (R00945, EC 2.1.2.1). Catalysed by glycine hydroxymethyltransferase: PGRAT_30205.
D-Glycerate <=> 2-Phospho-D-glycerate. D-Glycerate + ATP <=> 2-Phospho-D-glycerate + ADP (R08572, EC 2.7.1.165). Catalysed by glycerate 2-kinase: PGRAT_06620.
2-Phospho-D-glycerate <=> Phosphoenolpyruvate. 2-Phospho-D-glycerate <=> Phosphoenolpyruvate + H2O (R00658, EC 4.2.1.11). Catalysed by enolase 1/2/3: eno (PGRAT_00920).
(3S)-3-Hydroxyadipyl-CoA <=> 3-Oxoadipyl-CoA. (3S)-3-Hydroxyadipyl-CoA + NAD+ <=> 3-Oxoadipyl-CoA + NADH + H+ (R06941, EC 1.1.1.157). Catalysed by 3-hydroxybutyryl-CoA dehydrogenase: PGRAT_08070, PGRAT_20630.
Acetate <=> Acetyl-CoA. ATP + Acetate + CoA <=> AMP + Diphosphate + Acetyl-CoA (R00235, EC 6.2.1.1). Catalysed by acetyl-CoA synthetase: PGRAT_04650, PGRAT_13315.
CO2 <=> Formate. CO2 + Hydrogen <=> Formate (R12754, EC 1.17.98.5). Catalysed by formate dehydrogenase (hydrogenase) / hydrogen-dependent carbon dioxide reductase: PGRAT_17960; iron hydrogenase HydA2: PGRAT_17950.
Formate + Tetrahydrofolate <=> 10-Formyltetrahydrofolate. Tetrahydrofolate + Formate + ATP <=> ADP + Orthophosphate + 10-Formyltetrahydrofolate (R00943, EC 6.3.4.3). Catalysed by formate--tetrahydrofolate ligase: PGRAT_30460.
10-Formyltetrahydrofolate <=> 5,10-Methenyltetrahydrofolate. 5,10-Methenyltetrahydrofolate + H2O <=> 10-Formyltetrahydrofolate + H+ (R01655, EC 3.5.4.9). Catalysed by methylenetetrahydrofolate dehydrogenase (NADP+) / methenyltetrahydrofolate cyclohydrolase: PGRAT_21760.
5,10-Methenyltetrahydrofolate <=> 5,10-Methylenetetrahydrofolate. 5,10-Methylenetetrahydrofolate + NADP+ <=> 5,10-Methenyltetrahydrofolate + NADPH (R01220, EC 1.5.1.5). Catalysed by methylenetetrahydrofolate dehydrogenase (NADP+) / methenyltetrahydrofolate cyclohydrolase: PGRAT_21760.
5,10-Methylenetetrahydrofolate <=> 5-Methyltetrahydrofolate. 5-Methyltetrahydrofolate + NAD+ <=> 5,10-Methylenetetrahydrofolate + NADH + H+ (R07168, EC 1.5.1.54). Catalysed by methionine synthase / methylenetetrahydrofolate reductase (NADH): PGRAT_13475.
(2R)-3-Sulfolactate <=> 3-Sulfopyruvate. (2R)-3-Sulfolactate + NAD+ <=> 3-Sulfopyruvate + NADH + H+ (R07136, EC 1.1.1.37). Catalysed by malate dehydrogenase: PGRAT_10825.
L-Aspartate <=> 4-Phospho-L-aspartate. ATP + L-Aspartate <=> ADP + 4-Phospho-L-aspartate (R00480, EC 2.7.2.4). Catalysed by aspartate kinase: PGRAT_18330, PGRAT_21850.
4-Phospho-L-aspartate <=> L-Aspartate 4-semialdehyde. L-Aspartate 4-semialdehyde + Orthophosphate + NADP+ <=> 4-Phospho-L-aspartate + NADPH + H+ (R02291, EC 1.2.1.11). Catalysed by aspartate-semialdehyde dehydrogenase: PGRAT_13970.
L-Ribulose 5-phosphate <=> D-Xylulose 5-phosphate (R05850, EC 5.1.3.4). Catalysed by L-ribulose-5-phosphate 4-epimerase: araD (PGRAT_31995).
3-Oxopropanoate <=> Acetyl-CoA. 3-Oxopropanoate + CoA + NAD+ <=> Acetyl-CoA + CO2 + NADH + H+ (R00705, EC 1.2.1.18, 1.2.1.27). Catalysed by malonate-semialdehyde dehydrogenase (acetylating) / methylmalonate-semialdehyde dehydrogenase: PGRAT_30735.
3-Oxopropanoate <=> Acetyl-CoA. 3-Oxopropanoate + CoA + NADP+ <=> Acetyl-CoA + CO2 + NADPH + H+ (R00706, EC 1.2.1.18). Catalysed by malonate-semialdehyde dehydrogenase (acetylating) / methylmalonate-semialdehyde dehydrogenase: PGRAT_30735.
Nitrate <=> Nitrite. Nitrate + Hydroquinone <=> Nitrite + Quinone + H2O (R09497, EC 1.7.5.1). Catalysed by nitrate reductase / nitrite oxidoreductase, alpha subunit: narZ; nitrate reductase / nitrite oxidoreductase, beta subunit: narH; nitrate reductase gamma subunit: PGRAT_16420.
Acetaldehyde <=> Acetate. Acetaldehyde + NAD+ + H2O <=> Acetate + NADH + H+ (R00710, EC 1.2.1.3). Catalysed by aldehyde dehydrogenase (NAD+): PGRAT_30950.
Acetylene <=> Ethylene. Acetylene + Reduced ferredoxin + 2 H+ + ATP + H2O <=> Ethylene + Oxidized ferredoxin + ADP + Orthophosphate (R05496, EC 1.18.6.1). Catalysed by nitrogenase molybdenum-iron protein alpha chain: PGRAT_26425; nitrogenase iron protein NifH: nifH (PGRAT_26430); nitrogenase molybdenum-iron protein beta chain: PGRAT_26420.
Glycolaldehyde <=> Glycolate. Glycolaldehyde + NAD+ + H2O <=> Glycolate + NADH + H+ (R01333, EC 1.2.1.21). Catalysed by lactaldehyde dehydrogenase / glycolaldehyde dehydrogenase: PGRAT_22825.
Pyruvate <=> Phosphoenolpyruvate. ATP + Pyruvate <=> ADP + Phosphoenolpyruvate (R00200, EC 2.7.1.40). Catalysed by pyruvate kinase: PGRAT_10785.
Pyruvate <=> Acetyl-CoA. Pyruvate + CoA + NAD+ <=> Acetyl-CoA + CO2 + NADH + H+ (R00209, EC 1.2.1.104). Catalysed by pyruvate dehydrogenase E1 component subunit alpha: PGRAT_17320; pyruvate dehydrogenase E1 component subunit beta: PGRAT_17315; dihydrolipoyl dehydrogenase: PGRAT_17305, PGRAT_21625, PGRAT_22890; pyruvate dehydrogenase E2 component (dihydrolipoyllysine-residue acetyltransferase): PGRAT_17310, PGRAT_22895.
Pyruvate <=> Acetyl-CoA. Acetyl-CoA + Formate <=> CoA + Pyruvate (R00212, EC 2.3.1.54). Catalysed by formate C-acetyltransferase: PGRAT_00995, PGRAT_21975.
